The Consensus Genome-Scale Metabolic Model of Yeast (cumbof/muODE): Transport [c, g]
Organism: Saccharomyces cerevisiae S288C
17 reactions and 5 genes.

1. GDP-mannose antiport (r_1165)
   GDP-alpha-D-mannose [cytoplasm] + GMP [Golgi] → GDP-alpha-D-mannose [Golgi] + GMP [cytoplasm]
   Genes: VRG4
   Evidence: PMID 9395539
   MetaNetX MNXR100090

2. GDP-alpha-D-mannose transport (r_1803)
   GDP-alpha-D-mannose [cytoplasm] ⇌ GDP-alpha-D-mannose [Golgi]
   Genes: VRG4
   MetaNetX MNXR131177

3. UDPgalactose transport (r_1271)
   UDP-D-galactose [cytoplasm] → UDP-D-galactose [Golgi]
   Genes: HUT1
   Evidence: PMID 11284009
   MetaNetX MNXR105061

4. GDP transport (r_1801)
   GDP [Golgi] ⇌ GDP [cytoplasm]
   MetaNetX MNXR100096

5. H+ diffusion (r_1826)
   H+ [cytoplasm] ⇌ H+ [Golgi]
   MetaNetX MNXR100765

6. water diffusion (r_2095)
   H2O [cytoplasm] ⇌ H2O [Golgi]
   MetaNetX MNXR98641

7. ceramide transport (r_4051)
   ceramide backbone [Golgi] → ceramide backbone [cytoplasm]
   Note: pseudo-reaction part of the SLIMEr formalism (PR #112); units in mg/gDWh

8. inositol phosphomannosylinositol phosphoceramide transport (r_4052)
   inositol phosphomannosylinositol phosphoceramide backbone [Golgi] → inositol phosphomannosylinositol phosphoceramide backbone [cytoplasm]
   Note: pseudo-reaction part of the SLIMEr formalism (PR #112); units in mg/gDWh

9. inositol-P-ceramide transport (r_4053)
   inositol-P-ceramide backbone [Golgi] → inositol-P-ceramide backbone [cytoplasm]
   Note: pseudo-reaction part of the SLIMEr formalism (PR #112); units in mg/gDWh

10. mannosylinositol phosphorylceramide transport (r_4054)
   mannosylinositol phosphorylceramide backbone [Golgi] → mannosylinositol phosphorylceramide backbone [cytoplasm]
   Note: pseudo-reaction part of the SLIMEr formalism (PR #112); units in mg/gDWh

11. Calcium-transporting ATPase 2 (EC 3.6.3.8) (Golgi Ca(2+)-ATPase) (r_4238)
   H2O [Golgi] + Ca(2+) [cytoplasm] + ATP [Golgi] → H+ [Golgi] + phosphate [Golgi] + Ca(2+) [Golgi] + ADP [Golgi]
   Genes: PMR1
   Note: added after new annotation (PR #142)

12. Anion/proton exchange transporter GEF1 (CLC protein GEF1) (ClC-A) (ClC-Y1) (Voltage-gated chloride channel) [Cleaved into: GEF1 N-terminal; GEF1 C-terminal] (r_4263)
   chloride [Golgi] ⇌ chloride [cytoplasm]
   Genes: GEF1
   Note: added after new annotation (PR #142)

13. Copper-transporting ATPase (EC 3.6.3.54) (Cu(2+)-ATPase) (r_4334)
   ATP [cytoplasm] + H2O [cytoplasm] + Cu2(+) [cytoplasm] → ADP [cytoplasm] + H+ [cytoplasm] + phosphate [cytoplasm] + Cu2(+) [Golgi]
   Genes: CCC2
   Note: added after new annotation (PR #142)

14. phosphate transport (r_4607)
   phosphate [cytoplasm] ⇌ phosphate [Golgi]
   MetaNetX MNXR102871
   Note: added after Gapfilling (PR #185); rhea:32823; unknown transporter

15. UDP transport (r_4609)
   UDP [cytoplasm] ⇌ UDP [Golgi]
   MetaNetX MNXR105076
   Note: added after Gapfilling (PR #185); unknown transporter

16. UMP transport (r_4611)
   UMP [cytoplasm] ⇌ UMP [Golgi]
   MetaNetX MNXR105127
   Note: added after Gapfilling (PR #185); rhea:27926; unknown transporter

17. UDP-N-acetyl-alpha-D-glucosamine transport (r_4628)
   UDP-N-acetyl-alpha-D-glucosamine [cytoplasm] ⇌ UDP-N-acetyl-alpha-D-glucosamine [Golgi]
   MetaNetX MNXR105021
   Note: added after Gapfilling (PR #185); seed:rxn09342; unknown transporter